One subsystem of AGORA2 Acinetobacter baumannii AB TG2028, a genome-scale metabolic model of Acinetobacter baumannii AB TG2028, version 2.01: 14 reactions and 8 genes.

1. 1-deoxy-D-xylulose 5-phosphate synthase, EC 4.1.3.37
   Glyceraldehyde 3-phosphate + H+ + Pyruvate -> CO2 + 1-deoxy-D-xylulose 5-phosphate  (cytosol)
   Genes: 1221278.3.1537.peg

2. 1-deoxy-D-xylulose reductoisomerase, reversible, EC 1.1.1.267
   1-deoxy-D-xylulose 5-phosphate + H+ + NADPH <-> 2-C-methyl-D-erythritol 4-phosphate + NADP+  (cytosol)
   Genes: B775_RS0115865

3. 2-C-methyl-D-erythritol 4-phosphate cytidylyltransferase, EC 2.7.7.60
   2-C-methyl-D-erythritol 4-phosphate + CTP + H+ -> 4-(cytidine 5-diphospho)-2-C-methyl-D-erythritol + Diphosphate  (cytosol)
   Genes: B775_RS0114720

4. 4-(cytidine 5-diphospho)-2-C-methyl-D-erythritol kinase, EC 2.7.1.148
   4-(cytidine 5-diphospho)-2-C-methyl-D-erythritol + ATP -> 2-phospho-4-(cytidine 5-diphospho)-2-C-methyl-D-erythritol + ADP + H+  (cytosol)
   Genes: B775_RS0112635

5. 2-C-methyl-D-erythritol 2,4-cyclodiphosphate synthase, EC 4.6.1.12
   2-phospho-4-(cytidine 5-diphospho)-2-C-methyl-D-erythritol -> 2-C-methyl-D-erythritol 2,4-cyclodiphosphate + CMP  (cytosol)
   Genes: B775_RS0115920

6. 2C-methyl-D-erythritol 2,4 cyclodiphosphate dehydratase, EC 1.17.7.1
   2-C-methyl-D-erythritol 2,4-cyclodiphosphate + NADH -> 1-hydroxy-2-methyl-2-(E)-butenyl 4-diphosphate + H2O + NAD+  (cytosol)
   Genes: B775_RS0111005

7. 1-hydroxy-2-methyl-2-(E)-butenyl 4-diphosphate reductase (dmpp), EC 1.17.1.2
   1-hydroxy-2-methyl-2-(E)-butenyl 4-diphosphate + H+ + NADH -> Dimethylallyl diphosphate + H2O + NAD+  (cytosol)
   Genes: B775_RS0117610

8. 4-hydroxy-3-methylbut-2-enyl diphosphate reductase (NADP), reversible, EC 1.17.1.2
   1-hydroxy-2-methyl-2-(E)-butenyl 4-diphosphate + H+ + NADPH <-> Dimethylallyl diphosphate + H2O + NADP+  (cytosol)
   Genes: B775_RS0117610

9. 1-hydroxy-2-methyl-2-(E)-butenyl 4-diphosphate reductase (ipdp), EC 1.17.1.2
   1-hydroxy-2-methyl-2-(E)-butenyl 4-diphosphate + H+ + NADH -> H2O + Isopentenyl diphosphate + NAD+  (cytosol)
   Genes: B775_RS0117610

10. all-trans-Heptaprenyltransferase, EC 2.5.1.90
   all-trans-Heptaprenyl diphosphate + Isopentenyl diphosphate -> all-trans-Octaprenyl diphosphate + Diphosphate  (cytosol)

11. trans-hexaprenyltranstransferase, EC 2.5.1.30
   all-trans-Hexaprenyl diphosphate + Isopentenyl diphosphate -> all-trans-Heptaprenyl diphosphate + Diphosphate  (cytosol)

12. Hexaprenyl-pyrophosphate-synthase, EC 2.5.1.83
   Farnesyl diphosphate + 3 Isopentenyl diphosphate -> all-trans-Hexaprenyl diphosphate + 3 Diphosphate  (cytosol)

13. isopentenyl-diphosphateNAD(P)+ oxidoreductase, EC 1.17.1.2
   1-hydroxy-2-methyl-2-(E)-butenyl 4-diphosphate + H+ + NADPH -> H2O + Isopentenyl diphosphate + NADP+  (cytosol)
   Genes: B775_RS0117610

14. solanesyl-diphosphate:4-hydroxybenzoate nonaprenyltransferase
   4-hydroxybenzoate + all-trans-Nonaprenyl diphosphate; solanesyl diphosphate <-> Nonaprenyl-4-hydroxybenzoate + Diphosphate  (cytosol)
   Genes: B775_RS0116835

Subsystem: Terpenoid backbone biosynthesis